L_lactis_NZ9000 (DriesClose/Validation-PaRMMoSaHN): mitochondrial NADPH production (yeast)
Organism: an organism or community that the file does not name
34 reactions and 5 genes.

1. ATP:NAD+ 2'-phosphotransferase (rxn00077_c0), EC 2.7.1.23
   ATP + NAD -> H+ + ADP + NADP  (cytosol)
   Genes: KDHFCO_02020
   KEGG R00104; MetaNetX MNXR101882

2. ATP:NADH 2'-phosphotransferase (rxn00078_c0), EC 2.7.1.86, 2.7.1.96
   ATP + NADH -> H+ + ADP + NADPH  (cytosol)
   Genes: KDHFCO_02020
   KEGG R00105; MetaNetX MNXR106390

3. 2,5-dioxopentanoate:NADP+ 5-oxidoreductase (rxn00196_c0), EC 1.2.1.3, 1.1.1.70
   H2O + NADP + 2,5-Dioxopentanoate <-> 2 H+ + 2-Oxoglutarate + NADPH  (cytosol)
   Genes: KDHFCO_12640
   KEGG R00264; MetaNetX MNXR106443

4. Acetaldehyde:NAD+ oxidoreductase (rxn00506_c0), EC 1.2.1.3, 1.1.1.70
   H2O + NAD + Acetaldehyde -> 2 H+ + NADH + Acetate  (cytosol)
   Genes: KDHFCO_12640
   KEGG R00710; MetaNetX MNXR95749

5. Acetaldehyde:NADP+ oxidoreductase (rxn00507_c0), EC 1.2.1.4
   H2O + NADP + Acetaldehyde -> 2 H+ + NADPH + Acetate  (cytosol)
   KEGG R00711; MetaNetX MNXR95750

6. 3-aminopropanal:NAD+ oxidoreductase (rxn00653_c0), EC 1.2.1.3, 1.1.1.70
   2 H+ + NADH + beta-Alanine <-> H2O + NAD + 3-Aminopropanal  (cytosol)
   Genes: KDHFCO_12640
   KEGG R00904; MetaNetX MNXR95748

7. D-Glyceraldehyde:NAD+ oxidoreductase (rxn01286_c0), EC 1.2.1.3, 1.1.1.70
   H2O + NAD + D-Glyceraldehyde -> 2 H+ + NADH + Glycerate  (cytosol)
   Genes: KDHFCO_12640
   KEGG R01752; MetaNetX MNXR100310

8. 4-Aminobutyraldehyde:NAD+ oxidoreductase (rxn01459_c0), EC 1.2.1.3, 1.1.1.70
   H2O + NADP + 4-Aminobutanal -> 2 H+ + NADPH + GABA  (cytosol)
   Genes: KDHFCO_12640
   KEGG R01986; MetaNetX MNXR94991

9. 4-aminobutanal:NAD+ 1-oxidoreductase (rxn01851_c0), EC 1.2.1.3, 1.1.1.70
   H2O + NAD + 4-Aminobutanal -> 2 H+ + NADH + GABA  (cytosol)
   Genes: KDHFCO_12640
   KEGG R02549; MetaNetX MNXR95191

10. Indole-3-acetaldehyde:NAD+ oxidoreductase (rxn01937_c0), EC 1.2.1.3, 1.1.1.70
   H2O + NAD + Indoleacetaldehyde <-> 2 H+ + NADH + Indoleacetate  (cytosol)
   Genes: KDHFCO_12640
   KEGG R02678; MetaNetX MNXR95744

11. 2-Propyn-1-al:NAD+ oxidoreductase (rxn02106_c0), EC 1.2.1.3, 1.1.1.70
   H2O + NAD + 2-Propyn-1-al <-> 2 H+ + NADH + Propynoate  (cytosol)
   Genes: KDHFCO_12640
   KEGG R02940; MetaNetX MNXR107839

12. D-Glucuronolactone:NAD+ oxidoreductase (rxn02122_c0), EC 1.2.1.3, 1.1.1.70
   2 H2O + NAD + Glucurone -> 3 H+ + NADH + D-Glucarate  (cytosol)
   Genes: KDHFCO_12640
   KEGG R02957; MetaNetX MNXR95753

13. 4-Trimethylammoniobutanal:NAD+ 1-oxidoreductase (rxn02350_c0), EC 1.2.1.3, 1.1.1.70
   H2O + NAD + 4-Trimethylammoniobutanal <-> 2 H+ + NADH + gamma-butyrobetaine  (cytosol)
   Genes: KDHFCO_12640
   KEGG R03283; MetaNetX MNXR108074

14. 3,4-Dihydroxyphenylacetaldehyde:NAD+ oxidoreductase (rxn02364_c0), EC 1.2.1.3, 1.1.1.70
   H2O + NAD + Protocatechuatealdehyde <-> 2 H+ + NADH + Homoprotocatechuate  (cytosol)
   Genes: KDHFCO_12640
   KEGG R03300; MetaNetX MNXR94831

15. (S)-Methylmalonate semialdehyde:NAD+ oxidoreductase (rxn02729_c0), EC 1.2.1.3, 1.1.1.70
   H2O + NAD + 3-Oxo-2-methylpropanoate <-> 2 H+ + NADH + Methylmalonate  (cytosol)
   Genes: KDHFCO_12640

16. Imidazole acetaldehyde:NAD+ oxidoreductase (rxn02853_c0), EC 1.2.1.3, 1.1.1.70
   H2O + NAD + Imidazole acetaldehyde <-> 2 H+ + NADH + 4-Imidazoleacetate  (cytosol)
   Genes: KDHFCO_12640
   KEGG R04065; MetaNetX MNXR95745

17. 3alpha,7alpha-Dihydroxy-5beta-cholestan-26-al:NAD+ oxidoreductase (rxn03106_c0), EC 1.2.1.3, 1.1.1.70
   H2O + NAD + 3alpha,7alpha-Dihydroxy-5beta-cholestan-26-al <-> 2 H+ + NADH + 3alpha,7alpha-Dihydroxy-5beta-cholestanate  (cytosol)
   Genes: KDHFCO_12640
   KEGG R04506; MetaNetX MNXR108934

18. 3,4-Dihydroxymandelaldehyde:NAD+ oxidoreductase (rxn03335_c0), EC 1.2.1.3, 1.1.1.70
   H2O + NAD + 3,4-Dihydroxymandelaldehyde <-> 2 H+ + NADH + Dihydroxymandelic acid  (cytosol)
   Genes: KDHFCO_12640
   KEGG R04882; MetaNetX MNXR109188

19. 3-Methoxy-4-hydroxyphenylglycolaldehyde:NAD+ oxidoreductase (rxn03343_c0), EC 1.2.1.3, 1.1.1.70
   H2O + NAD + 3-Methoxy-4-hydroxyphenylglycolaldehyde <-> 2 H+ + NADH + Vanillylmandelic acid  (cytosol)
   Genes: KDHFCO_12640
   KEGG R04891; MetaNetX MNXR109196

20. 5-Hydroxyindoleacetaldehyde:NAD+ oxidoreductase (rxn03354_c0), EC 1.2.1.3, 1.1.1.70
   H2O + NAD + 5-Hydroxyindoleacetaldehyde <-> 2 H+ + NADH + 5-Hydroxyindoleacetate  (cytosol)
   Genes: KDHFCO_12640
   KEGG R04903; MetaNetX MNXR109205

21. N4-Acetylaminobutanal:NAD+ oxidoreductase (rxn03423_c0), EC 1.2.1.3, 1.1.1.70
   H2O + NAD + N4-Acetylaminobutanal <-> 2 H+ + NADH + 4-Acetamidobutanoate  (cytosol)
   Genes: KDHFCO_12640
   KEGG R05050; MetaNetX MNXR101805

22. 6-Oxohexanoate:NADP oxidoreductase (rxn03455_c0), EC 1.2.1.4
   H2O + NADP + 6-Oxohexanoate <-> 2 H+ + NADPH + Adipate  (cytosol)
   KEGG R05099; MetaNetX MNXR109317

23. Chloroacetaldehyde:NAD+ oxidoreductase (rxn03598_c0), EC 1.2.1.3, 1.1.1.70
   H2O + NAD + 2-Chloroethanal <-> 2 H+ + NADH + Chloroacetic acid  (cytosol)
   Genes: KDHFCO_12640
   KEGG R05286; MetaNetX MNXR109457

24. Aldehyde:NAD+ oxidoreductase (rxn04234_c0), EC 1.2.1.3, 1.1.1.70
   H2O + NAD + Perillaldehyde <-> 2 H+ + NADH + Perillic acid  (cytosol)
   Genes: KDHFCO_12640
   KEGG R06366; MetaNetX MNXR110183

25. NADH:ubiquinone oxidoreductase (rxn06108_c0), EC 7.1.1.2, 1.6.5.3
   H+ + NADH + Q -> NAD + QH2  (cytosol)
   Genes: KDHFCO_01890 or KDHFCO_09010 or KDHFCO_09015

26. 1-octanal dehydrogenase (NAD+) (rxn09975_c0), EC 1.2.1.3, 1.1.1.70
   H2O + NAD + octanal <-> 2 H+ + NADH + octanoate  (cytosol)
   Genes: KDHFCO_12640
   MetaNetX MNXR95760

27. fatty aldehyde dehydrogenase (rxn19124_c0), EC 1.2.1.3, 1.1.1.70
   H2O + NAD + 1-Octanal <-> 2 H+ + NADH + octanoate  (cytosol)
   Genes: KDHFCO_12640

28. NAD kinase (GTP) (rxn10056_c0), EC 2.7.1.23
   NAD + GTP -> H+ + NADP + GDP  (cytosol)
   Genes: KDHFCO_02020

29. NAD kinase (dATP) (rxn10057_c0), EC 2.7.1.23
   NAD + dATP -> H+ + NADP + dADP  (cytosol)
   Genes: KDHFCO_02020

30. NAD kinase (dGTP) (rxn10058_c0), EC 2.7.1.23
   NAD + dGTP -> H+ + NADP + dGDP  (cytosol)
   Genes: KDHFCO_02020

31. NAD kinase (dCTP) (rxn10059_c0), EC 2.7.1.23
   NAD + dCTP -> H+ + NADP + dCDP  (cytosol)
   Genes: KDHFCO_02020

32. NAD kinase (dTTP) (rxn10060_c0), EC 2.7.1.23
   NAD + TTP -> H+ + NADP + dTDP  (cytosol)
   Genes: KDHFCO_02020

33. 3-Butyn-1-al:NAD+ oxidoreductase (rxn33160_c0), EC 1.2.1.3, 1.1.1.70
   H2O + NAD + 3-Butyn-1-al <-> 2 H+ + NADH + 3-Butynoate  (cytosol)
   Genes: KDHFCO_12640

34. ALDEHYDE DEHYDROGENASE (rxn38862_c0), EC 1.2.1.3, 1.1.1.70
   H2O + NAD + 2-Oxopropanal -> 2 H+ + Pyruvate + NADH  (cytosol)
   Genes: KDHFCO_12640

Genes: KDHFCO_02020, KDHFCO_12640, KDHFCO_01890, KDHFCO_09010, KDHFCO_09015